One subsystem of Path2Models BMID000000141584, a genome-scale metabolic model of Bacillus thuringiensis subsp. finitimus (strain YBT-020): 18 reactions and 22 genes.
The model assigns no subsystems; reactions are grouped by the KEGG pathway of their KEGG reaction, so a group may be only a fragment of its pathway. Arrows are two-way because the pipeline did not curate directions.

1. D-fructose-1,6-bisphosphate D-glyceraldehyde-3-phosphate-lyase (glycerone-phosphate-forming), EC 4.1.2.13
   D-fructofuranose 1,6-bisphosphate(4-) <=> D-glyceraldehyde 3-phosphate + glycerone phosphate  (intracellular)
   Genes: YBT020_04865 or YBT020_26615

2. D-glyceraldehyde-3-phosphate:NAD+ oxidoreductase (phosphorylating), EC 1.2.1.12, 1.2.1.13, 1.2.1.59
   H(+) + NADH(2-) + 3-phosphonato-D-glyceroyl phosphate(4-) <=> D-glyceraldehyde 3-phosphate + NAD(+) + phosphate  (intracellular)
   Genes: YBT020_22535 or YBT020_25375

3. D-glyceraldehyde-3-phosphate aldose-ketose-isomerase, EC 5.3.1.1
   glycerone phosphate <=> D-glyceraldehyde 3-phosphate  (intracellular)
   Genes: YBT020_25365

4. Sedoheptulose-7-phosphate:D-glyceraldehyde-3-phosphate glycolaldehyde transferase, EC 2.2.1.1
   sedoheptulose 7-phosphate(2-) + D-glyceraldehyde 3-phosphate <=> D-xylulose 5-phosphate(2-) + D-ribose 5-phosphate  (intracellular)
   Genes: YBT020_16665 or YBT020_18070

5. D-ribose-5-phosphate aldose-ketose-isomerase, EC 5.3.1.20, 5.3.1.6
   D-ribulose 5-phosphate(2-) <=> D-ribose 5-phosphate  (intracellular)
   Genes: YBT020_13940 or YBT020_26515

6. D-Ribulose-5-phosphate 3-epimerase, EC 5.1.3.1
   D-xylulose 5-phosphate(2-) <=> D-ribulose 5-phosphate(2-)  (intracellular)
   Genes: YBT020_18950

7. D-Fructose 6-phosphate:D-glyceraldehyde-3-phosphate glycolaldehyde transferase, EC 2.2.1.1
   D-xylulose 5-phosphate(2-) + D-erythrose 4-phosphate(2-) <=> D-glyceraldehyde 3-phosphate + beta-D-fructofuranose 6-phosphate(2-)  (intracellular)
   Genes: YBT020_16665 or YBT020_18070

8. D-glyceraldehyde-3-phosphate:NADP+ oxidoreductase (phosphorylating), EC 1.2.1.13, 1.2.1.59
   H(+) + 3-phosphonato-D-glyceroyl phosphate(4-) + NADPH <=> NADP(+) + D-glyceraldehyde 3-phosphate + phosphate  (intracellular)
   Genes: YBT020_22535 or YBT020_25375

9. (S)-malate:NADP+ oxidoreductase, EC 1.1.1.299, 1.1.1.82
   H(+) + oxaloacetate + NADPH <=> NADP(+) + (S)-malate  (intracellular)
   Genes: YBT020_22580

10. (S)-malate:NAD+ oxidoreductase, EC 1.1.1.299, 1.1.1.37, 1.1.1.38
   H(+) + NADH(2-) + oxaloacetate <=> NAD(+) + (S)-malate  (intracellular)
   Genes: YBT020_22580

11. (S)-malate:NAD+ oxidoreductase (decarboxylating), EC 1.1.1.38, 1.1.1.39, 1.1.1.40, 4.1.1.3
   NAD(+) + (S)-malate <=> NADH(2-) + CO(2) + pyruvate  (intracellular)
   Genes: YBT020_03145 or YBT020_09420 or YBT020_22635

12. ATP:oxaloacetate carboxy-lyase (transphosphorylating;phosphoenolpyruvate-forming), EC 4.1.1.49
   CO(2) + ADP + phosphoenolpyruvate <=> ATP + oxaloacetate  (intracellular)
   Genes: YBT020_23495

13. L-Aspartate:2-oxoglutarate aminotransferase, EC 2.6.1.1
   oxaloacetate + L-glutamate <=> 2-oxoglutarate + L-aspartate(1-)  (intracellular)
   Genes: YBT020_08375

14. L-Alanine:2-oxoglutarate aminotransferase, EC 2.6.1.2
   pyruvate + L-glutamate <=> 2-oxoglutarate + L-alanine zwitterion  (intracellular)
   Genes: YBT020_03235 or YBT020_22745 or YBT020_08375

15. phosphate:oxaloacetate carboxy-lyase (adding phosphate;phosphoenolpyruvate-forming), EC 4.1.1.31
   H(+) + oxaloacetate + phosphate <=> CO(2) + H2O + phosphoenolpyruvate  (intracellular)
   Genes: YBT020_23495

16. D-Fructose-1,6-bisphosphate 1-phosphohydrolase, EC 3.1.3.11
   H2O + D-fructofuranose 1,6-bisphosphate(4-) <=> beta-D-fructofuranose 6-phosphate(2-) + phosphate  (intracellular)
   Genes: YBT020_04865 or YBT020_24620 or YBT020_26600 or YBT020_22615

17. Sedoheptulose 1,7-bisphosphate D-glyceraldehyde-3-phosphate-lyase, EC 4.1.2.-, 4.1.2.13
   D-erythrose 4-phosphate(2-) + glycerone phosphate <=> sedoheptulose 1,7-bisphosphate(4-)  (intracellular)
   Genes: YBT020_04865 or YBT020_26615

18. ATP:3-phospho-D-glycerate 1-phosphotransferase, EC 2.7.2.3
   3-phosphonato-D-glyceroyl phosphate(4-) + ADP <=> 3-phospho-D-glycerate + ATP  (intracellular)
   Genes: YBT020_25370

Genes: YBT020_04865, YBT020_26615, YBT020_22535, YBT020_25375, YBT020_25365, YBT020_24620, YBT020_26600, YBT020_22615, YBT020_25370, YBT020_23495, YBT020_22580, YBT020_16665, YBT020_18070, YBT020_13940, YBT020_26515, YBT020_18950, YBT020_08375, YBT020_03145, YBT020_09420, YBT020_22635, YBT020_03235, YBT020_22745

Subsystem: Carbon fixation in photosynthetic organisms